Organism: Caenorhabditis elegans
Category: Metabolite Pathway / Metabolic

Steps
1. Ethanolamine + Adenosine triphosphate => Adenosine diphosphate + Hydrogen Ion + O-Phosphoethanolamine; enzyme: Putative choline kinase B3 (ckb-3); EC 2.7.1.82
2. Cytidine triphosphate + O-Phosphoethanolamine => CDP-Ethanolamine + Pyrophosphate; enzyme: Phosphocholine CYtidylylTransferase (pcyt-2.1); EC 2.7.7.14
3. DG(i-17:0/18:1(9Z)/0:0) + CDP-Ethanolamine => Cytidine monophosphate + PE(i-17:0/18:1(9Z)); enzyme: Choline/EthanolaminePhosphoTransferase (cept-1)
4. Transport: PE(i-17:0/18:1(9Z)) [Endoplasmic Reticulum Membrane] => PE(i-17:0/18:1(9Z)) [Mitochondrial Inner Membrane]
5. Transport: PS(i-17:0/18:1(9Z)) [Endoplasmic Reticulum Membrane] => PS(i-17:0/18:1(9Z)) [Mitochondrial Inner Membrane]
6. PS(i-17:0/18:1(9Z)) => PE(i-17:0/18:1(9Z)) + Carbon dioxide; enzyme: Phosphatidylserine decarboxylase proenzyme, mitochondrial (psd-1)
7. L-Serine + PC(i-17:0/18:1(9Z)) => PS(i-17:0/18:1(9Z)) + Choline; enzyme: PhosphatidylSerine SYnthase (pssy-1); EC 2.7.8.-
8. Choline + Adenosine triphosphate => Adenosine diphosphate + Phosphorylcholine; enzyme: Putative choline kinase B3 (ckb-3)
9. Cytidine triphosphate + Phosphorylcholine => CDP-Choline + Pyrophosphate; enzyme: Putative choline-phosphate cytidylyltransferase (pcyt-1); EC 2.7.7.15
10. DG(i-17:0/18:1(9Z)/0:0) + CDP-Choline => Cytidine monophosphate + Hydrogen Ion + PC(i-17:0/18:1(9Z)); enzyme: Choline/EthanolaminePhosphoTransferase (cept-1)

Proteins
PhosphatidylSerine SYnthase (pssy-1, Q09643); Phosphocholine CYtidylylTransferase (pcyt-2.1, X5LPX5); Putative choline-phosphate cytidylyltransferase (pcyt-1, P49583); Phosphatidylserine decarboxylase proenzyme, mitochondrial (psd-1, Q10949); Choline/EthanolaminePhosphoTransferase (cept-1, G5EC09); Putative choline kinase B3 (ckb-3, P46560)

Metabolites
Adenosine diphosphate; Adenosine triphosphate; CDP-Choline; CDP-Ethanolamine; Carbon dioxide; Choline; Cytidine monophosphate; Cytidine triphosphate; DG(i-17:0/18:1(9Z)/0:0); Ethanolamine; Hydrogen Ion; L-Serine; O-Phosphoethanolamine; PC(i-17:0/18:1(9Z)); PE(i-17:0/18:1(9Z)); PS(i-17:0/18:1(9Z)); Phosphorylcholine; Pyrophosphate

Description
Phosphatidylcholines (PC) are a class of phospholipids that incorporate a phosphocholine headgroup into a diacylglycerol backbone. They are the most abundant phospholipid in eukaryotic cell membranes and has both structural and signalling roles. In eukaryotes, there exist two phosphatidylcholine biosynthesis pathways: the Kennedy pathway and the methylation pathway. The Kennedy pathway begins with the direct phosphorylation of free choline into phosphocholine followed by conversion into CDP-choline and subsequently phosphatidylcholine. It is the major synthesis route in animals. In the visualization, all enzymes that are dark green in colour are membrane-localized. The first reaction of the Kennedy pathway involves the cytosol-localized enzyme choline/ethanolamine kinase catalyzing the conversion of choline into phosphocholine. Second, choline-phosphate cytidylyltransferase, localized to the endoplasmic reticulum membrane, catalyzes the conversion of phosphocholine to CDP-choline. Last, choline/ethanolaminephosphotransferase catalyzes phosphatidylcholine biosynthesis from CDP-choline. It requires either magnesium or manganese ions as cofactors. A parallel Kennedy pathway forms phosphatidylethanolamine from ethanolamine. Phosphatidylethanolamines (PE) are a class of phospholipids that incorporate a phosphoric acid headgroup into a diacylglycerol backbone. They are the second most abundant phospholipid in eukaryotic cell membranes, and contrary to phosphatidylcholine, they are concentrated with phosphatidylserine in the cell membrane's inner leaflet. Phosphatidylethanolamine is also synthesized from phosphatidylserine at the mitochondrial inner membrane by phosphatidylserine decarboxylase. Phosphatidylserine, itself, is synthesized using a base-exchange reaction with phosphatidylcholine. This reaction is catalyzed by phosphatidylserine synthase which is located in the endoplasmic reticulum membrane.

References
PMID 28978773, PMID 26121959, PMID 9851916, PMID 12758145

Pathway: Phosphatidylcholine/Phosphatidylethanolamine Biosynthesis PC(i-17:0/18:1(9Z)) | PE(i-17:0/18:1(9Z)) (SMP0100186, PW101213)